Pathway: 2-Oxocarboxylic acid metabolism - Corynebacterium falsenii
KEGG pathway cfn01210
Organism: Corynebacterium falsenii (Prokaryotes > Bacteria > Actinomycetota > Corynebacterium)
Genes are placed on KEGG's reference pathway by orthology. The organism may not use every step.
Class: Pathway map

[Valine/isoleucine biosynthesis, pyruvate => valine / 2-oxobutanoate => isoleucine (module M00019, complete in this genome)]
Step 1: Pyruvate => (S)-2-Acetolactate. (S)-2-Acetolactate + CO2 <=> 2 Pyruvate (R00226, EC 2.2.1.6). Catalysed by acetolactate synthase I/II/III large subunit: CFAL_03415, CFAL_07030; acetolactate synthase I/III small subunit: CFAL_07025.
Step 2: (S)-2-Acetolactate <=> 3-Hydroxy-3-methyl-2-oxobutanoic acid (R05071, EC 1.1.1.86). Catalysed by ketol-acid reductoisomerase: CFAL_07020.
Step 3: 3-Hydroxy-3-methyl-2-oxobutanoic acid => (R)-2,3-Dihydroxy-3-methylbutanoate. (R)-2,3-Dihydroxy-3-methylbutanoate + NADP+ <=> 3-Hydroxy-3-methyl-2-oxobutanoic acid + NADPH + H+ (R04440, EC 1.1.1.86). Catalysed by ketol-acid reductoisomerase: CFAL_07020.
* Alternative to steps 2-3: (S)-2-Acetolactate => (R)-2,3-Dihydroxy-3-methylbutanoate. (R)-2,3-Dihydroxy-3-methylbutanoate + NADP+ <=> (S)-2-Acetolactate + NADPH + H+ (R04439, EC 1.1.1.86). Catalysed by ketol-acid reductoisomerase: CFAL_07020.
Step 4: (R)-2,3-Dihydroxy-3-methylbutanoate => 3-Methyl-2-oxobutanoic acid. (R)-2,3-Dihydroxy-3-methylbutanoate <=> 3-Methyl-2-oxobutanoic acid + H2O (R04441, EC 4.2.1.9). Catalysed by dihydroxy-acid dehydratase: CFAL_07045.
Step 5: 3-Methyl-2-oxobutanoic acid <=> L-Valine. L-Valine + 2-Oxoglutarate <=> 3-Methyl-2-oxobutanoic acid + L-Glutamate (R01214, EC 2.6.1.42). Catalysed by branched-chain amino acid aminotransferase: CFAL_04200.
Step 6: New starting compound: 2-Oxobutanoate => (S)-2-Aceto-2-hydroxybutanoate. Pyruvate + 2-Oxobutanoate <=> (S)-2-Aceto-2-hydroxybutanoate + CO2 (R08648, EC 2.2.1.6). Catalysed by acetolactate synthase I/II/III large subunit: CFAL_03415, CFAL_07030; acetolactate synthase I/III small subunit: CFAL_07025.
Step 7: (S)-2-Aceto-2-hydroxybutanoate <=> (R)-3-Hydroxy-3-methyl-2-oxopentanoate (R05069, EC 1.1.1.86). Catalysed by ketol-acid reductoisomerase: CFAL_07020.
Step 8: (R)-3-Hydroxy-3-methyl-2-oxopentanoate => (R)-2,3-Dihydroxy-3-methylpentanoate. (R)-2,3-Dihydroxy-3-methylpentanoate + NADP+ <=> (R)-3-Hydroxy-3-methyl-2-oxopentanoate + NADPH + H+ (R05068, EC 1.1.1.86). Catalysed by ketol-acid reductoisomerase: CFAL_07020.
Step 9: (R)-2,3-Dihydroxy-3-methylpentanoate => (S)-3-Methyl-2-oxopentanoic acid. (R)-2,3-Dihydroxy-3-methylpentanoate <=> (S)-3-Methyl-2-oxopentanoic acid + H2O (R05070, EC 4.2.1.9). Catalysed by dihydroxy-acid dehydratase: CFAL_07045.
Step 10: (S)-3-Methyl-2-oxopentanoic acid <=> L-Isoleucine. L-Isoleucine + 2-Oxoglutarate <=> (S)-3-Methyl-2-oxopentanoic acid + L-Glutamate (R02199, EC 2.6.1.42). Catalysed by branched-chain amino acid aminotransferase: CFAL_04200.

[Citrate cycle, first carbon oxidation, oxaloacetate => 2-oxoglutarate (module M00010, complete in this genome)]
Step 1: Oxaloacetate + Acetyl-CoA => Citrate. Citrate + CoA <=> Acetyl-CoA + H2O + Oxaloacetate (R00351, EC 2.3.3.1, 2.3.3.5). Catalysed by citrate synthase: gltA (CFAL_02605); 2-methylcitrate synthase: CFAL_09145.
Step 2: Citrate => Isocitrate. Citrate <=> cis-Aconitate + H2O (R01325, EC 4.2.1.3). Catalysed by aconitate hydratase: CFAL_05450. Then: Isocitrate <=> cis-Aconitate + H2O (R01900, EC 4.2.1.3). Catalysed by aconitate hydratase: CFAL_05450. Alternatively: Citrate <=> Isocitrate (R01324, EC 4.2.1.3). Catalysed by aconitate hydratase: CFAL_05450.
Step 3: Isocitrate => 2-Oxoglutarate. Isocitrate + NADP+ <=> Oxalosuccinate + NADPH + H+ (R01899, EC 1.1.1.42). Catalysed by isocitrate dehydrogenase: CFAL_09280. Then: Oxalosuccinate <=> 2-Oxoglutarate + CO2 (R00268, EC 1.1.1.42). Catalysed by isocitrate dehydrogenase: CFAL_09280. Alternatively: Isocitrate + NADP+ <=> 2-Oxoglutarate + CO2 + NADPH + H+ (R00267, EC 1.1.1.42). Catalysed by isocitrate dehydrogenase: CFAL_09280.

[Ornithine biosynthesis, glutamate => ornithine (module M00028, complete in this genome)]
Step 1: L-Glutamate => N-Acetyl-L-glutamate. Acetyl-CoA + L-Glutamate <=> CoA + N-Acetyl-L-glutamate (R00259, EC 2.3.1.1). Catalysed by glutamate N-acetyltransferase / amino-acid N-acetyltransferase: CFAL_04830; N-acetylglutamate synthase: CFAL_01610.
Step 2: N-Acetyl-L-glutamate => N-Acetyl-L-glutamate 5-phosphate. ATP + N-Acetyl-L-glutamate <=> ADP + N-Acetyl-L-glutamate 5-phosphate (R02649, EC 2.7.2.8). Catalysed by acetylglutamate kinase: CFAL_04835.
Step 3: N-Acetyl-L-glutamate 5-phosphate => N-Acetyl-L-glutamate 5-semialdehyde. N-Acetyl-L-glutamate 5-semialdehyde + Orthophosphate + NADP+ <=> N-Acetyl-L-glutamate 5-phosphate + NADPH + H+ (R03443, EC 1.2.1.38). Catalysed by N-acetyl-gamma-glutamyl-phosphate reductase: CFAL_04825.
Step 4: N-Acetyl-L-glutamate 5-semialdehyde => N-Acetylornithine. N-Acetylornithine + 2-Oxoglutarate <=> N-Acetyl-L-glutamate 5-semialdehyde + L-Glutamate (R02283, EC 2.6.1.11). Catalysed by acetylornithine/N-succinyldiaminopimelate aminotransferase: argD (CFAL_04840).
Step 5: N-Acetylornithine => L-Ornithine. N-Acetylornithine + L-Glutamate <=> L-Ornithine + N-Acetyl-L-glutamate (R02282, EC 2.3.1.35). Catalysed by glutamate N-acetyltransferase / amino-acid N-acetyltransferase: CFAL_04830.

[Leucine biosynthesis, 2-oxoisovalerate => 2-oxoisocaproate (module M00432, complete in this genome)]
Step 1: 3-Methyl-2-oxobutanoic acid + Acetyl-CoA => alpha-Isopropylmalate. alpha-Isopropylmalate + CoA <=> Acetyl-CoA + 3-Methyl-2-oxobutanoic acid + H2O (R01213, EC 2.3.3.13). Catalysed by 2-isopropylmalate synthase: CFAL_11195.
Step 2: alpha-Isopropylmalate => (2R,3S)-3-Isopropylmalate. alpha-Isopropylmalate <=> 2-Isopropylmaleate + H2O (R03968, EC 4.2.1.33). Catalysed by 3-isopropylmalate/(R)-2-methylmalate dehydratase large subunit: CFAL_06765; 3-isopropylmalate/(R)-2-methylmalate dehydratase small subunit: CFAL_06760. Then: (2R,3S)-3-Isopropylmalate <=> 2-Isopropylmaleate + H2O (R04001, EC 4.2.1.33). Catalysed by 3-isopropylmalate/(R)-2-methylmalate dehydratase large subunit: CFAL_06765; 3-isopropylmalate/(R)-2-methylmalate dehydratase small subunit: CFAL_06760.
Step 3: (2R,3S)-3-Isopropylmalate => 4-Methyl-2-oxopentanoate. (2R,3S)-3-Isopropylmalate + NAD+ <=> (2S)-2-Isopropyl-3-oxosuccinate + NADH + H+ (R04426, EC 1.1.1.85). Catalysed by 3-isopropylmalate dehydrogenase: CFAL_06990. Then: 4-Methyl-2-oxopentanoate + CO2 <=> (2S)-2-Isopropyl-3-oxosuccinate (R01652). Non-enzymatic.

[Isoleucine biosynthesis, pyruvate => 2-oxobutanoate (module M00535, partly present)]
Step 1: Pyruvate => (R)-2-Methylmalate. Reaction R07399. No gene is listed for this step.
Step 2: (R)-2-Methylmalate => 2-Methylmaleate. (R)-2-Methylmalate <=> 2-Methylmaleate + H2O (R03896, EC 4.2.1.35). Catalysed by 3-isopropylmalate/(R)-2-methylmalate dehydratase large subunit: CFAL_06765; 3-isopropylmalate/(R)-2-methylmalate dehydratase small subunit: CFAL_06760.
Step 3: 2-Methylmaleate => D-erythro-3-Methylmalate. 2-Methylmaleate + H2O <=> D-erythro-3-Methylmalate (R03898, EC 4.2.1.35). Catalysed by 3-isopropylmalate/(R)-2-methylmalate dehydratase large subunit: CFAL_06765; 3-isopropylmalate/(R)-2-methylmalate dehydratase small subunit: CFAL_06760.
Step 4: D-erythro-3-Methylmalate => 2-Oxobutanoate. 2-Oxobutanoate + CO2 + NADH + H+ <=> D-erythro-3-Methylmalate + NAD+ (R00994, EC 1.1.1.85). Catalysed by 3-isopropylmalate dehydrogenase: CFAL_06990.

[Further reactions]
* L-Aspartate => 4-Phospho-L-aspartate. ATP + L-Aspartate <=> ADP + 4-Phospho-L-aspartate (R00480, EC 2.7.2.4). Catalysed by aspartate kinase: CFAL_11180.
* 4-Phospho-L-aspartate => L-Aspartate 4-semialdehyde. L-Aspartate 4-semialdehyde + Orthophosphate + NADP+ <=> 4-Phospho-L-aspartate + NADPH + H+ (R02291, EC 1.2.1.11). Catalysed by aspartate-semialdehyde dehydrogenase: CFAL_11175.
* 2-Oxoglutarate <=> L-Glutamate. L-Alanine + 2-Oxoglutarate <=> Pyruvate + L-Glutamate (R00258, EC 2.6.1.2). Catalysed by alanine-synthesizing transaminase: CFAL_01090.
* 2-Oxoglutarate => Succinyl-CoA. 2-Oxoglutarate + CoA + NAD+ <=> Succinyl-CoA + CO2 + NADH + H+ (R08549, EC 1.2.1.105). Catalysed by dihydrolipoyl dehydrogenase: CFAL_10870; multifunctional 2-oxoglutarate metabolism enzyme: kgd (CFAL_07545).
* 2-Oxoadipate => Glutaryl-CoA. 2-Oxoadipate + CoA + NAD+ <=> Glutaryl-CoA + CO2 + NADH + H+ (R01933, EC 1.2.1.-). Catalysed by dihydrolipoyl dehydrogenase: CFAL_10870.
* Pyruvate => Acetyl-CoA. Pyruvate + CoA + NAD+ <=> Acetyl-CoA + CO2 + NADH + H+ (R00209, EC 1.2.1.104). Catalysed by pyruvate dehydrogenase E1 component: CFAL_04015; dihydrolipoyl dehydrogenase: CFAL_10870; pyruvate dehydrogenase E2 component (dihydrolipoyllysine-residue acetyltransferase): CFAL_04185.
* (S)-2-Acetolactate => (R)-Acetoin. (S)-2-Acetolactate <=> (R)-Acetoin + CO2 (R02948, EC 4.1.1.5). Catalysed by acetolactate decarboxylase: CFAL_00975.
* 3-Methyl-2-oxobutanoic acid => 2-Methylpropanoyl-CoA. 3-Methyl-2-oxobutanoic acid + CoA + NAD+ <=> 2-Methylpropanoyl-CoA + CO2 + NADH + H+ (R01210, EC 1.2.1.25). Catalysed by dihydrolipoyl dehydrogenase: CFAL_10870.
* 2-Oxobutanoate <=> (S)-2-Aminobutanoate. (S)-2-Aminobutanoate + 2-Oxoglutarate <=> 2-Oxobutanoate + L-Glutamate (R10991, EC 2.6.1.42). Catalysed by branched-chain amino acid aminotransferase: CFAL_04200.
* (S)-3-Methyl-2-oxopentanoic acid => (S)-2-Methylbutanoyl-CoA. (S)-3-Methyl-2-oxopentanoic acid + CoA + NAD+ <=> (S)-2-Methylbutanoyl-CoA + CO2 + NADH + H+ (R03171, EC 1.2.1.25). Catalysed by dihydrolipoyl dehydrogenase: CFAL_10870.
* alpha-Isopropylmalate => (2R,3S)-3-Isopropylmalate. (2R,3S)-3-Isopropylmalate <=> alpha-Isopropylmalate (R10170, EC 4.2.1.33). Catalysed by 3-isopropylmalate/(R)-2-methylmalate dehydratase large subunit: CFAL_06765; 3-isopropylmalate/(R)-2-methylmalate dehydratase small subunit: CFAL_06760.
* (2R,3S)-3-Isopropylmalate => 4-Methyl-2-oxopentanoate. (2R,3S)-3-Isopropylmalate + NAD+ <=> 4-Methyl-2-oxopentanoate + CO2 + NADH + H+ (R10052, EC 1.1.1.85). Catalysed by 3-isopropylmalate dehydrogenase: CFAL_06990.
* 4-Methyl-2-oxopentanoate <=> L-Leucine. L-Leucine + 2-Oxoglutarate <=> 4-Methyl-2-oxopentanoate + L-Glutamate (R01090, EC 2.6.1.42). Catalysed by branched-chain amino acid aminotransferase: CFAL_04200.
* 4-Methyl-2-oxopentanoate => 3-Methylbutanoyl-CoA. 4-Methyl-2-oxopentanoate + CoA + NAD+ <=> 3-Methylbutanoyl-CoA + CO2 + NADH + H+ (R01651, EC 1.2.1.25). Catalysed by dihydrolipoyl dehydrogenase: CFAL_10870.
* 2-(2'-Methylthio)ethylmalic acid <=> 3-(2'-Methylthio)ethylmalic acid (R08620, EC 4.2.1.170). Catalysed by 3-isopropylmalate/(R)-2-methylmalate dehydratase large subunit: CFAL_06765.
* Links 2-Oxo-5-methylthiopentanoic acid and Homomethionine. 2-Oxo-5-methylthiopentanoic acid + L-Amino acid <=> Homomethionine + 2-Oxo acid (R08622, EC 2.6.1.-). Catalysed by branched-chain amino acid aminotransferase: CFAL_04200.
* 2-(3'-Methylthio)propylmalic acid <=> 3-(3'-Methylthio)propylmalic acid (R08624, EC 4.2.1.170). Catalysed by 3-isopropylmalate/(R)-2-methylmalate dehydratase large subunit: CFAL_06765.
* Links 2-Oxo-6-methylthiohexanoic acid and Dihomomethionine. 2-Oxo-6-methylthiohexanoic acid + L-Amino acid <=> Dihomomethionine + 2-Oxo acid (R08626, EC 2.6.1.-). Catalysed by branched-chain amino acid aminotransferase: CFAL_04200.
* 2-(4'-Methylthio)butylmalic acid <=> 3-(4'-Methylthio)butylmalic acid (R08628, EC 4.2.1.170). Catalysed by 3-isopropylmalate/(R)-2-methylmalate dehydratase large subunit: CFAL_06765.
* 2-(5'-Methylthio)pentylmalic acid <=> 3-(5'-Methylthio)pentylmalic acid (R08634, EC 4.2.1.170). Catalysed by 3-isopropylmalate/(R)-2-methylmalate dehydratase large subunit: CFAL_06765.
* 2-(6'-Methylthio)hexylmalic acid <=> 3-(6'-Methylthio)hexylmalic acid (R08641, EC 4.2.1.170). Catalysed by 3-isopropylmalate/(R)-2-methylmalate dehydratase large subunit: CFAL_06765.
* 2-(7'-Methylthio)heptylmalic acid <=> 3-(7'-Methylthio)heptylmalic acid (R08645, EC 4.2.1.170). Catalysed by 3-isopropylmalate/(R)-2-methylmalate dehydratase large subunit: CFAL_06765.

[Modules complete in this genome]
* Valine/isoleucine biosynthesis, pyruvate => valine / 2-oxobutanoate => isoleucine (M00019)
* Ornithine biosynthesis, glutamate => ornithine (M00028)
* Citrate cycle, first carbon oxidation, oxaloacetate => 2-oxoglutarate (M00010)
* Citrate cycle, second carbon oxidation, 2-oxoglutarate => oxaloacetate (M00011)
* Leucine biosynthesis, 2-oxoisovalerate => 2-oxoisocaproate (M00432)
* Pyruvate oxidation, pyruvate => acetyl-CoA (M00307)
